One subsystem of ecModel_batch (SysBioChalmers/EnzymeConstrained_humanModels), a genome-scale metabolic model of Homo sapiens: 418 reactions and 109 genes (part 1 of 2).

1. (arm)
   5-pp-inspP5 + H2O => pmet_HMR_7654  (nucleus)
   Genes: IP6K2 or PPIP5K2 or IP6K3 or PPIP5K1 or IP6K1

2. (No1)
   0.0092593 prot_Q9UHH9 [extracellular] + pmet_HMR_7654 [nucleus] => H+ [nucleus] + myo-inositol-hexakisphosphate [nucleus] + Pi [nucleus]
   Genes: IP6K2

3. (No2)
   7.3099e-06 prot_O43314 [extracellular] + pmet_HMR_7654 [nucleus] => H+ [nucleus] + myo-inositol-hexakisphosphate [nucleus] + Pi [nucleus]
   Genes: PPIP5K2

4. (No3)
   0.0092593 prot_Q96PC2 [extracellular] + pmet_HMR_7654 [nucleus] => H+ [nucleus] + myo-inositol-hexakisphosphate [nucleus] + Pi [nucleus]
   Genes: IP6K3

5. (No4)
   7.3099e-06 prot_Q6PFW1 [extracellular] + pmet_HMR_7654 [nucleus] => H+ [nucleus] + myo-inositol-hexakisphosphate [nucleus] + Pi [nucleus]
   Genes: PPIP5K1

6. (No5)
   0.0092593 prot_Q92551 [extracellular] + pmet_HMR_7654 [nucleus] => H+ [nucleus] + myo-inositol-hexakisphosphate [nucleus] + Pi [nucleus]
   Genes: IP6K1

7. (No1)
   1D-myo-inositol-1,3,4,6-tetrakisphosphate [nucleus] + ATP [nucleus] + 0.00014119 prot_Q8NFU5 [extracellular] => 1D-myo-inositol-1,3,4,5,6-pentakisphosphate [nucleus] + ADP [nucleus] + H+ [nucleus]
   Genes: IPMK

8. (arm)
   1D-myo-inositol-bisdiphosphate-tetrakisphosphate + 2 H2O => pmet_HMR_8836  (nucleus)
   Genes: IP6K2 or PPIP5K2 or IP6K3 or PPIP5K1 or IP6K1

9. (No1)
   0.0092593 prot_Q9UHH9 [extracellular] + pmet_HMR_8836 [nucleus] => 1D-myo-inositol-1,3,4,5,6-pentakisphosphate [nucleus] + H+ [nucleus] + Pi [nucleus] + PPi [nucleus]
   Genes: IP6K2

10. (No2)
   7.3099e-06 prot_O43314 [extracellular] + pmet_HMR_8836 [nucleus] => 1D-myo-inositol-1,3,4,5,6-pentakisphosphate [nucleus] + H+ [nucleus] + Pi [nucleus] + PPi [nucleus]
   Genes: PPIP5K2

11. (No3)
   0.0092593 prot_Q96PC2 [extracellular] + pmet_HMR_8836 [nucleus] => 1D-myo-inositol-1,3,4,5,6-pentakisphosphate [nucleus] + H+ [nucleus] + Pi [nucleus] + PPi [nucleus]
   Genes: IP6K3

12. (No4)
   7.3099e-06 prot_Q6PFW1 [extracellular] + pmet_HMR_8836 [nucleus] => 1D-myo-inositol-1,3,4,5,6-pentakisphosphate [nucleus] + H+ [nucleus] + Pi [nucleus] + PPi [nucleus]
   Genes: PPIP5K1

13. (No5)
   0.0092593 prot_Q92551 [extracellular] + pmet_HMR_8836 [nucleus] => 1D-myo-inositol-1,3,4,5,6-pentakisphosphate [nucleus] + H+ [nucleus] + Pi [nucleus] + PPi [nucleus]
   Genes: IP6K1

14. Phosphatidylinositol 4-Phosphate 3-Kinase, Endoplasmic Reticulum (No1)
   ATP [endoplasmic reticulum] + 1-phosphatidyl-1D-myo-inositol-4-phosphate [endoplasmic reticulum] + 7.7809e-07 prot_O00750 [extracellular] => ADP [endoplasmic reticulum] + H+ [endoplasmic reticulum] + 1-phosphatidyl-1D-myo-inositol-3,4-bisphosphate [endoplasmic reticulum]
   Genes: PIK3C2B

15. HMR_8801
   1D-myo-inositol-1,3,4-trisphosphate + H2O => inositol-1,3-bisphosphate + Pi  (cytosol)

16. (No1)
   H2O [cytosol] + inositol-1,3-bisphosphate [cytosol] + 2.8607e-07 prot_Q13496 [extracellular] => inositol-1-phosphate [cytosol] + Pi [cytosol]
   Genes: MTM1

17. (No1)
   inositol-1-phosphate [cytosol] + 0.00092593 prot_Q9NPH2 [extracellular] => glucose-6-phosphate [cytosol]
   Genes: ISYNA1

18. (No1)
   glucose-6-phosphate [cytosol] + 0.00092593 prot_Q9NPH2 [extracellular] => 1D-myo-inositol-3-phosphate [cytosol]
   Genes: ISYNA1

19. (arm)
   1D-myo-inositol-3-phosphate + H2O => pmet_HMR_6571  (cytosol)
   Genes: BPNT2 or IMPA1 or IMPA2

20. (No1)
   1.712e-05 prot_Q9NX62 [extracellular] + pmet_HMR_6571 [cytosol] => inositol [cytosol] + Pi [cytosol]
   Genes: BPNT2

21. (No1)
   inositol [cytosol] + O2 [cytosol] + 3.8473e-05 prot_Q9UGB7 [extracellular] => glucuronate [cytosol] + H+ [cytosol] + H2O [cytosol]
   Genes: MIOX

22. (No2)
   1.712e-05 prot_P29218 [extracellular] + pmet_HMR_6571 [cytosol] => inositol [cytosol] + Pi [cytosol]
   Genes: IMPA1

23. (No3)
   1.712e-05 prot_O14732 [extracellular] + pmet_HMR_6571 [cytosol] => inositol [cytosol] + Pi [cytosol]
   Genes: IMPA2

24. (arm)
   H2O + inositol-1-phosphate => pmet_HMR_6540  (cytosol)
   Genes: BPNT2 or IMPA1 or IMPA2

25. (No1)
   1.712e-05 prot_Q9NX62 [extracellular] + pmet_HMR_6540 [cytosol] => inositol [cytosol] + Pi [cytosol]
   Genes: BPNT2

26. (No2)
   pmet_HMR_6540 [cytosol] + 1.712e-05 prot_P29218 [extracellular] => inositol [cytosol] + Pi [cytosol]
   Genes: IMPA1

27. (No3)
   pmet_HMR_6540 [cytosol] + 1.712e-05 prot_O14732 [extracellular] => inositol [cytosol] + Pi [cytosol]
   Genes: IMPA2

28. HMR_8806
   1D-myo-inositol-1,4-bisphosphate + H2O => inositol-1-phosphate + Pi  (cytosol)

29. HMR_8820
   1-phosphatidyl-1D-myo-inositol-4-phosphate + H2O => PI pool + Pi  (nucleus)

30. (No1)
   ATP [nucleus] + PI pool [nucleus] + 0.015035 prot_Q8NEB9 [extracellular] => 1-phosphatidyl-1D-myo-inositol-3-phosphate [nucleus] + ADP [nucleus] + H+ [nucleus]
   Genes: PIK3C3

31. (No1)
   1-phosphatidyl-1D-myo-inositol-3-phosphate [nucleus] + H2O [nucleus] + 2.8607e-07 prot_Q13496 [extracellular] => PI pool [nucleus] + Pi [nucleus]
   Genes: MTM1

32. (arm)
   ATP + PI pool => pmet_HMR_8830  (nucleus)
   Genes: PI4K2B or PI4KB or PI4K2A or PI4KA or ENSG00000281028

33. (No1)
   0.00010028 prot_Q8TCG2 [extracellular] + pmet_HMR_8830 [nucleus] => 1-phosphatidyl-1D-myo-inositol-4-phosphate [nucleus] + ADP [nucleus] + H+ [nucleus]
   Genes: PI4K2B

34. (arm)
   1-phosphatidyl-1D-myo-inositol-4-phosphate + ATP => pmet_HMR_8819  (nucleus)
   Genes: (PIK3C2A and PIK3C2B) or PIK3C2G

35. (No1)
   7.7809e-07 prot_O00443 [extracellular] + 7.7809e-07 prot_O00750 [extracellular] + pmet_HMR_8819 [nucleus] => 1-phosphatidyl-1D-myo-inositol-3,4-bisphosphate [nucleus] + ADP [nucleus] + H+ [nucleus]
   Genes: PIK3C2A and PIK3C2B

36. (No1)
   1-phosphatidyl-1D-myo-inositol-3,4-bisphosphate [nucleus] + H2O [nucleus] + 2.8607e-07 prot_Q13496 [extracellular] => 1-phosphatidyl-1D-myo-inositol-4-phosphate [nucleus] + Pi [nucleus]
   Genes: MTM1

37. (arm)
   1-phosphatidyl-1D-myo-inositol-4-phosphate + ATP => pmet_HMR_8821  (nucleus)
   Genes: PIP5K1B or PIP5K1A or PIP5KL1 or PIP5K1C

38. (No1)
   0.00060106 prot_O14986 [extracellular] + pmet_HMR_8821 [nucleus] => ADP [nucleus] + H+ [nucleus] + phosphatidylinositol-4,5-bisphosphate [nucleus]
   Genes: PIP5K1B

39. (arm)
   ATP + phosphatidylinositol-4,5-bisphosphate => pmet_HMR_8816  (nucleus)
   Genes: PIK3CB or PIK3CG or PIK3CA or PIK3CD

40. (No1)
   7.7809e-07 prot_P42338 [extracellular] + pmet_HMR_8816 [nucleus] => ADP [nucleus] + H+ [nucleus] + phosphatidylinositol-3,4,5-trisphosphate [nucleus]
   Genes: PIK3CB

41. (No1)
   H2O [nucleus] + phosphatidylinositol-3,4,5-trisphosphate [nucleus] + 1.0767e-06 prot_P60484 [extracellular] => phosphatidylinositol-4,5-bisphosphate [nucleus] + Pi [nucleus]
   Genes: PTEN

42. (arm)
   H2O + phosphatidylinositol-4,5-bisphosphate => pmet_HMR_8817  (nucleus)
   Genes: SYNJ2 or OCRL or INPP5E or SYNJ1 or INPP5B

43. (No1)
   0.00012816 prot_O15056 [extracellular] + pmet_HMR_8817 [nucleus] => 1-phosphatidyl-1D-myo-inositol-4-phosphate [nucleus] + Pi [nucleus]
   Genes: SYNJ2

44. (No1)
   1-phosphatidyl-1D-myo-inositol-4-phosphate [nucleus] + H2O [nucleus] + 3.2051e-07 prot_Q9NQ66 [extracellular] => 1D-myo-inositol-1,4-bisphosphate [nucleus] + H+ [nucleus] + 1,2-diacylglycerol-LD-PI pool [nucleus]
   Genes: ENSG00000182621

45. (No2)
   0.00012816 prot_Q01968 [extracellular] + pmet_HMR_8817 [nucleus] => 1-phosphatidyl-1D-myo-inositol-4-phosphate [nucleus] + Pi [nucleus]
   Genes: OCRL

46. (No3)
   0.00012816 prot_Q9NRR6 [extracellular] + pmet_HMR_8817 [nucleus] => 1-phosphatidyl-1D-myo-inositol-4-phosphate [nucleus] + Pi [nucleus]
   Genes: INPP5E

47. (No4)
   0.00012816 prot_O43426 [extracellular] + pmet_HMR_8817 [nucleus] => 1-phosphatidyl-1D-myo-inositol-4-phosphate [nucleus] + Pi [nucleus]
   Genes: SYNJ1

48. (No5)
   0.00012816 prot_P32019 [extracellular] + pmet_HMR_8817 [nucleus] => 1-phosphatidyl-1D-myo-inositol-4-phosphate [nucleus] + Pi [nucleus]
   Genes: INPP5B

49. (arm)
   H2O + phosphatidylinositol-4,5-bisphosphate => pmet_HMR_8818  (nucleus)
   Genes: PLCB4 or PLCD4 or PLCG1 or PLCB2 or PLCE1 or PLCZ1 or PLCB3 or PLCD3 or ENSG00000182621 or PLCD1 or ENSG00000197943

50. (No1)
   3.2051e-07 prot_Q15147 [extracellular] + pmet_HMR_8818 [nucleus] => D-myo-inositol-1,4,5-trisphosphate [nucleus] + H+ [nucleus] + 1,2-diacylglycerol-LD-PI pool [nucleus]
   Genes: PLCB4

51. (No1)
   ATP [nucleus] + D-myo-inositol-1,4,5-trisphosphate [nucleus] + 0.00014119 prot_Q8NFU5 [extracellular] => 1D-myo-inositol-1,4,5,6-tetrakisphosphate [nucleus] + ADP [nucleus] + H+ [nucleus]
   Genes: IPMK

52. (No1)
   1D-myo-inositol-1,4,5,6-tetrakisphosphate [nucleus] + ATP [nucleus] + 0.00014119 prot_Q8NFU5 [extracellular] => 1D-myo-inositol-1,3,4,5,6-pentakisphosphate [nucleus] + ADP [nucleus] + H+ [nucleus]
   Genes: IPMK

53. (No1)
   ATP [nucleus] + D-myo-inositol-1,4,5-trisphosphate [nucleus] + 0.00014119 prot_Q8NFU5 [extracellular] => 1D-myo-inositol-1,3,4,5-tetrakisphosphate [nucleus] + ADP [nucleus] + H+ [nucleus]
   Genes: IPMK

54. (No1)
   1D-myo-inositol-1,3,4,5-tetrakisphosphate [nucleus] + ATP [nucleus] + 0.00014119 prot_Q8NFU5 [extracellular] => 1D-myo-inositol-1,3,4,5,6-pentakisphosphate [nucleus] + ADP [nucleus] + H+ [nucleus]
   Genes: IPMK

55. (No2)
   3.2051e-07 prot_Q9BRC7 [extracellular] + pmet_HMR_8818 [nucleus] => D-myo-inositol-1,4,5-trisphosphate [nucleus] + H+ [nucleus] + 1,2-diacylglycerol-LD-PI pool [nucleus]
   Genes: PLCD4

56. (No3)
   3.2051e-07 prot_P19174 [extracellular] + pmet_HMR_8818 [nucleus] => D-myo-inositol-1,4,5-trisphosphate [nucleus] + H+ [nucleus] + 1,2-diacylglycerol-LD-PI pool [nucleus]
   Genes: PLCG1

57. (No4)
   3.2051e-07 prot_Q00722 [extracellular] + pmet_HMR_8818 [nucleus] => D-myo-inositol-1,4,5-trisphosphate [nucleus] + H+ [nucleus] + 1,2-diacylglycerol-LD-PI pool [nucleus]
   Genes: PLCB2

58. (No5)
   3.2051e-07 prot_Q9P212 [extracellular] + pmet_HMR_8818 [nucleus] => D-myo-inositol-1,4,5-trisphosphate [nucleus] + H+ [nucleus] + 1,2-diacylglycerol-LD-PI pool [nucleus]
   Genes: PLCE1

59. (No6)
   3.2051e-07 prot_Q86YW0 [extracellular] + pmet_HMR_8818 [nucleus] => D-myo-inositol-1,4,5-trisphosphate [nucleus] + H+ [nucleus] + 1,2-diacylglycerol-LD-PI pool [nucleus]
   Genes: PLCZ1

60. (No7)
   3.2051e-07 prot_Q01970 [extracellular] + pmet_HMR_8818 [nucleus] => D-myo-inositol-1,4,5-trisphosphate [nucleus] + H+ [nucleus] + 1,2-diacylglycerol-LD-PI pool [nucleus]
   Genes: PLCB3

61. (No8)
   3.2051e-07 prot_Q8N3E9 [extracellular] + pmet_HMR_8818 [nucleus] => D-myo-inositol-1,4,5-trisphosphate [nucleus] + H+ [nucleus] + 1,2-diacylglycerol-LD-PI pool [nucleus]
   Genes: PLCD3

62. (No9)
   3.2051e-07 prot_Q9NQ66 [extracellular] + pmet_HMR_8818 [nucleus] => D-myo-inositol-1,4,5-trisphosphate [nucleus] + H+ [nucleus] + 1,2-diacylglycerol-LD-PI pool [nucleus]
   Genes: ENSG00000182621

63. (No10)
   3.2051e-07 prot_P51178 [extracellular] + pmet_HMR_8818 [nucleus] => D-myo-inositol-1,4,5-trisphosphate [nucleus] + H+ [nucleus] + 1,2-diacylglycerol-LD-PI pool [nucleus]
   Genes: PLCD1

64. (No11)
   3.2051e-07 prot_P16885 [extracellular] + pmet_HMR_8818 [nucleus] => D-myo-inositol-1,4,5-trisphosphate [nucleus] + H+ [nucleus] + 1,2-diacylglycerol-LD-PI pool [nucleus]
   Genes: ENSG00000197943

65. (arm)
   H2O + phosphatidylinositol-3,4,5-trisphosphate => pmet_HMR_8808  (nucleus)
   Genes: INPPL1 or INPP5D

66. (No1)
   2.8607e-07 prot_O15357 [extracellular] + pmet_HMR_8808 [nucleus] => 1-phosphatidyl-1D-myo-inositol-3,4-bisphosphate [nucleus] + Pi [nucleus]
   Genes: INPPL1

67. (arm)
   1-phosphatidyl-1D-myo-inositol-3,4-bisphosphate + H2O => pmet_HMR_8810  (nucleus)
   Genes: INPP4A or INPP4B

68. (No1)
   2.8607e-07 prot_Q96PE3 [extracellular] + pmet_HMR_8810 [nucleus] => 1-phosphatidyl-1D-myo-inositol-3-phosphate [nucleus] + Pi [nucleus]
   Genes: INPP4A

69. (arm)
   1-phosphatidyl-1D-myo-inositol-3-phosphate + ATP => pmet_HMR_8814  (nucleus)
   Genes: PIP5K1B or PIP5K1A or PIP5KL1 or PIP5K1C

70. (No1)
   0.00060106 prot_O14986 [extracellular] + pmet_HMR_8814 [nucleus] => 1-phosphatidyl-1D-myo-inositol-3,4-bisphosphate [nucleus] + ADP [nucleus] + H+ [nucleus]
   Genes: PIP5K1B

71. (arm)
   1-phosphatidyl-1D-myo-inositol-3,4-bisphosphate + ATP => pmet_HMR_8811  (nucleus)
   Genes: PIP5K1B or PIP5K1A or PIP5KL1 or PIP5K1C

72. (No1)
   0.00060106 prot_O14986 [extracellular] + pmet_HMR_8811 [nucleus] => ADP [nucleus] + H+ [nucleus] + phosphatidylinositol-3,4,5-trisphosphate [nucleus]
   Genes: PIP5K1B

73. (No2)
   0.00060106 prot_Q99755 [extracellular] + pmet_HMR_8811 [nucleus] => ADP [nucleus] + H+ [nucleus] + phosphatidylinositol-3,4,5-trisphosphate [nucleus]
   Genes: PIP5K1A

74. (No3)
   0.00060106 prot_Q5T9C9 [extracellular] + pmet_HMR_8811 [nucleus] => ADP [nucleus] + H+ [nucleus] + phosphatidylinositol-3,4,5-trisphosphate [nucleus]
   Genes: PIP5KL1

75. (No4)
   0.00060106 prot_O60331 [extracellular] + pmet_HMR_8811 [nucleus] => ADP [nucleus] + H+ [nucleus] + phosphatidylinositol-3,4,5-trisphosphate [nucleus]
   Genes: PIP5K1C

76. (No2)
   0.00060106 prot_Q99755 [extracellular] + pmet_HMR_8814 [nucleus] => 1-phosphatidyl-1D-myo-inositol-3,4-bisphosphate [nucleus] + ADP [nucleus] + H+ [nucleus]
   Genes: PIP5K1A

77. (No3)
   0.00060106 prot_Q5T9C9 [extracellular] + pmet_HMR_8814 [nucleus] => 1-phosphatidyl-1D-myo-inositol-3,4-bisphosphate [nucleus] + ADP [nucleus] + H+ [nucleus]
   Genes: PIP5KL1

78. (No4)
   0.00060106 prot_O60331 [extracellular] + pmet_HMR_8814 [nucleus] => 1-phosphatidyl-1D-myo-inositol-3,4-bisphosphate [nucleus] + ADP [nucleus] + H+ [nucleus]
   Genes: PIP5K1C

79. (No2)
   2.8607e-07 prot_O15327 [extracellular] + pmet_HMR_8810 [nucleus] => 1-phosphatidyl-1D-myo-inositol-3-phosphate [nucleus] + Pi [nucleus]
   Genes: INPP4B

80. (No2)
   2.8607e-07 prot_Q92835 [extracellular] + pmet_HMR_8808 [nucleus] => 1-phosphatidyl-1D-myo-inositol-3,4-bisphosphate [nucleus] + Pi [nucleus]
   Genes: INPP5D

81. (No2)
   1.7361 prot_P48736 [extracellular] + pmet_HMR_8816 [nucleus] => ADP [nucleus] + H+ [nucleus] + phosphatidylinositol-3,4,5-trisphosphate [nucleus]
   Genes: PIK3CG

82. (No3)
   1.7361 prot_P42336 [extracellular] + pmet_HMR_8816 [nucleus] => ADP [nucleus] + H+ [nucleus] + phosphatidylinositol-3,4,5-trisphosphate [nucleus]
   Genes: PIK3CA

83. (No4)
   7.7809e-07 prot_O00329 [extracellular] + pmet_HMR_8816 [nucleus] => ADP [nucleus] + H+ [nucleus] + phosphatidylinositol-3,4,5-trisphosphate [nucleus]
   Genes: PIK3CD

84. (No2)
   0.00060106 prot_Q99755 [extracellular] + pmet_HMR_8821 [nucleus] => ADP [nucleus] + H+ [nucleus] + phosphatidylinositol-4,5-bisphosphate [nucleus]
   Genes: PIP5K1A

85. (No3)
   0.00060106 prot_Q5T9C9 [extracellular] + pmet_HMR_8821 [nucleus] => ADP [nucleus] + H+ [nucleus] + phosphatidylinositol-4,5-bisphosphate [nucleus]
   Genes: PIP5KL1

86. (No4)
   0.00060106 prot_O60331 [extracellular] + pmet_HMR_8821 [nucleus] => ADP [nucleus] + H+ [nucleus] + phosphatidylinositol-4,5-bisphosphate [nucleus]
   Genes: PIP5K1C

87. (No2)
   7.7809e-07 prot_O75747 [extracellular] + pmet_HMR_8819 [nucleus] => 1-phosphatidyl-1D-myo-inositol-3,4-bisphosphate [nucleus] + ADP [nucleus] + H+ [nucleus]
   Genes: PIK3C2G

88. (No2)
   0.00010028 prot_Q9UBF8 [extracellular] + pmet_HMR_8830 [nucleus] => 1-phosphatidyl-1D-myo-inositol-4-phosphate [nucleus] + ADP [nucleus] + H+ [nucleus]
   Genes: PI4KB

89. (No3)
   0.00010028 prot_Q9BTU6 [extracellular] + pmet_HMR_8830 [nucleus] => 1-phosphatidyl-1D-myo-inositol-4-phosphate [nucleus] + ADP [nucleus] + H+ [nucleus]
   Genes: PI4K2A

90. (No4)
   0.00010028 prot_P42356 [extracellular] + pmet_HMR_8830 [nucleus] => 1-phosphatidyl-1D-myo-inositol-4-phosphate [nucleus] + ADP [nucleus] + H+ [nucleus]
   Genes: PI4KA

91. (arm)
   ATP + PI pool => pmet_HMR_8831  (nucleus)
   Genes: PIP5K1B or PIP5K1A or PIP5KL1 or PIP5K1C

92. (No1)
   0.00060106 prot_O14986 [extracellular] + pmet_HMR_8831 [nucleus] => 1-phosphatidyl-1D-myo-inositol-5-phosphate [nucleus] + ADP [nucleus] + H+ [nucleus]
   Genes: PIP5K1B

93. (arm)
   1-phosphatidyl-1D-myo-inositol-5-phosphate + ATP => pmet_HMR_8826  (nucleus)
   Genes: PIP4K2A or PIP4K2C or PIP4K2B

94. (No1)
   0.026455 prot_P48426 [extracellular] + pmet_HMR_8826 [nucleus] => ADP [nucleus] + H+ [nucleus] + phosphatidylinositol-4,5-bisphosphate [nucleus]
   Genes: PIP4K2A

95. (No2)
   0.026455 prot_Q8TBX8 [extracellular] + pmet_HMR_8826 [nucleus] => ADP [nucleus] + H+ [nucleus] + phosphatidylinositol-4,5-bisphosphate [nucleus]
   Genes: PIP4K2C

96. (No3)
   0.026455 prot_P78356 [extracellular] + pmet_HMR_8826 [nucleus] => ADP [nucleus] + H+ [nucleus] + phosphatidylinositol-4,5-bisphosphate [nucleus]
   Genes: PIP4K2B

97. (No2)
   0.00060106 prot_Q99755 [extracellular] + pmet_HMR_8831 [nucleus] => 1-phosphatidyl-1D-myo-inositol-5-phosphate [nucleus] + ADP [nucleus] + H+ [nucleus]
   Genes: PIP5K1A

98. (No3)
   0.00060106 prot_Q5T9C9 [extracellular] + pmet_HMR_8831 [nucleus] => 1-phosphatidyl-1D-myo-inositol-5-phosphate [nucleus] + ADP [nucleus] + H+ [nucleus]
   Genes: PIP5KL1

99. (No4)
   0.00060106 prot_O60331 [extracellular] + pmet_HMR_8831 [nucleus] => 1-phosphatidyl-1D-myo-inositol-5-phosphate [nucleus] + ADP [nucleus] + H+ [nucleus]
   Genes: PIP5K1C

100. (No1)
   H2O [nucleus] + PI pool [nucleus] + 3.2051e-07 prot_Q9NQ66 [extracellular] => H+ [nucleus] + inositol-1-phosphate [nucleus] + 1,2-diacylglycerol-LD-PI pool [nucleus]
   Genes: ENSG00000182621

101. HMR_10068
   1D-myo-inositol-1,4,5,6-tetrakisphosphate + H2O => D-myo-inositol-1,4,5-trisphosphate + Pi  (cytosol)

102. (arm)
   D-myo-inositol-1,4,5-trisphosphate + H2O => pmet_HMR_6560  (cytosol)
   Genes: INPP5A or INPP5K or INPP5J

103. (No1)
   pmet_HMR_6560 [cytosol] + 9.6848e-07 prot_Q14642 [extracellular] => 1D-myo-inositol-1,4-bisphosphate [cytosol] + Pi [cytosol]
   Genes: INPP5A

104. (No1)
   1D-myo-inositol-1,4-bisphosphate [cytosol] + H2O [cytosol] + 3.0547e-05 prot_P49441 [extracellular] => 1D-myo-inositol-4-phosphate [cytosol] + Pi [cytosol]
   Genes: INPP1

105. (arm)
   1D-myo-inositol-4-phosphate + H2O => pmet_HMR_6562  (cytosol)
   Genes: BPNT2 or IMPA1 or IMPA2

106. (No1)
   1.712e-05 prot_Q9NX62 [extracellular] + pmet_HMR_6562 [cytosol] => inositol [cytosol] + Pi [cytosol]
   Genes: BPNT2

107. (No2)
   1.712e-05 prot_P29218 [extracellular] + pmet_HMR_6562 [cytosol] => inositol [cytosol] + Pi [cytosol]
   Genes: IMPA1

108. (No3)
   1.712e-05 prot_O14732 [extracellular] + pmet_HMR_6562 [cytosol] => inositol [cytosol] + Pi [cytosol]
   Genes: IMPA2

109. (No2)
   pmet_HMR_6560 [cytosol] + 9.6848e-07 prot_Q9BT40 [extracellular] => 1D-myo-inositol-1,4-bisphosphate [cytosol] + Pi [cytosol]
   Genes: INPP5K

110. (No3)
   pmet_HMR_6560 [cytosol] + 9.6848e-07 prot_Q15735 [extracellular] => 1D-myo-inositol-1,4-bisphosphate [cytosol] + Pi [cytosol]
   Genes: INPP5J

111. (arm)
   ATP + D-myo-inositol-1,4,5-trisphosphate => pmet_HMR_6563  (cytosol)
   Genes: ITPKC or ITPKA or ITPKB

112. (No1)
   pmet_HMR_6563 [cytosol] + 0.00025253 prot_Q96DU7 [extracellular] => 1D-myo-inositol-1,3,4,5-tetrakisphosphate [cytosol] + ADP [cytosol] + H+ [cytosol]
   Genes: ITPKC

113. (No1)
   1D-myo-inositol-1,3,4,5-tetrakisphosphate [cytosol] + H2O [cytosol] + 0.026455 prot_Q9UNW1 [extracellular] => D-myo-inositol-1,4,5-trisphosphate [cytosol] + Pi [cytosol]
   Genes: MINPP1

114. (No1)
   ATP [cytosol] + D-myo-inositol-1,4,5-trisphosphate [cytosol] + 0.00014119 prot_Q8NFU5 [extracellular] => 1D-myo-inositol-1,4,5,6-tetrakisphosphate [cytosol] + ADP [cytosol] + H+ [cytosol]
   Genes: IPMK

115. (No1)
   1D-myo-inositol-1,4,5,6-tetrakisphosphate [cytosol] + ATP [cytosol] + 0.00014119 prot_Q8NFU5 [extracellular] => 1D-myo-inositol-1,3,4,5,6-pentakisphosphate [cytosol] + ADP [cytosol] + H+ [cytosol]
   Genes: IPMK

116. (No1)
   1D-myo-inositol-1,3,4,5,6-pentakisphosphate [cytosol] + ADP [cytosol] + H+ [cytosol] + 1.3889e-05 prot_Q13572 [extracellular] => 1D-myo-inositol-3,4,5,6-tetrakisphosphate [cytosol] + ATP [cytosol]
   Genes: ITPK1

117. (reversible) (No1)
   1D-myo-inositol-3,4,5,6-tetrakisphosphate [cytosol] + ATP [cytosol] + 1.3889e-05 prot_Q13572 [extracellular] => 1D-myo-inositol-1,3,4,5,6-pentakisphosphate [cytosol] + ADP [cytosol] + H+ [cytosol]
   Genes: ITPK1

118. (No1)
   1D-myo-inositol-1,3,4,5,6-pentakisphosphate [cytosol] + ATP [cytosol] + 0.00037844 prot_Q9H8X2 [extracellular] => ADP [cytosol] + H+ [cytosol] + myo-inositol-hexakisphosphate [cytosol]
   Genes: IPPK

119. (arm)
   ATP + myo-inositol-hexakisphosphate => pmet_HMR_7652  (cytosol)
   Genes: IP6K2 or PPIP5K2 or IP6K3 or PPIP5K1 or IP6K1

120. (No1)
   pmet_HMR_7652 [cytosol] + 0.0092593 prot_Q9UHH9 [extracellular] => 5-pp-inspP5 [cytosol] + ADP [cytosol]
   Genes: IP6K2

121. (arm)
   5-pp-inspP5 + H2O => pmet_HMR_7655  (cytosol)
   Genes: NUDT10 or NUDT4 or NUDT11 or NUDT3

122. (No1)
   pmet_HMR_7655 [cytosol] + 0.00034722 prot_Q8NFP7 [extracellular] => H+ [cytosol] + myo-inositol-hexakisphosphate [cytosol] + Pi [cytosol]
   Genes: NUDT10

123. (No2)
   pmet_HMR_7655 [cytosol] + 1.1574e-06 prot_Q9NZJ9 [extracellular] => H+ [cytosol] + myo-inositol-hexakisphosphate [cytosol] + Pi [cytosol]
   Genes: NUDT4

124. (No3)
   pmet_HMR_7655 [cytosol] + 0.00034722 prot_Q96G61 [extracellular] => H+ [cytosol] + myo-inositol-hexakisphosphate [cytosol] + Pi [cytosol]
   Genes: NUDT11

125. (No4)
   pmet_HMR_7655 [cytosol] + 1.1574e-06 prot_O95989 [extracellular] => H+ [cytosol] + myo-inositol-hexakisphosphate [cytosol] + Pi [cytosol]
   Genes: NUDT3

126. (arm)
   5-pp-inspP5 + ATP => pmet_HMR_7656  (cytosol)
   Genes: PPIP5K2 or PPIP5K1

127. (No1)
   7.3099e-06 prot_O43314 [extracellular] + pmet_HMR_7656 [cytosol] => 1D-myo-inositol-bisdiphosphate-tetrakisphosphate [cytosol] + ADP [cytosol]
   Genes: PPIP5K2

128. (arm)
   1D-myo-inositol-bisdiphosphate-tetrakisphosphate + 2 H2O => pmet_HMR_8835  (cytosol)
   Genes: IP6K2 or PPIP5K2 or IP6K3 or PPIP5K1 or IP6K1

129. (No1)
   0.0092593 prot_Q9UHH9 [extracellular] + pmet_HMR_8835 [cytosol] => 1D-myo-inositol-1,3,4,5,6-pentakisphosphate [cytosol] + H+ [cytosol] + Pi [cytosol] + PPi [cytosol]
   Genes: IP6K2

130. (No1)
   1D-myo-inositol-1,3,4,5,6-pentakisphosphate [cytosol] + H2O [cytosol] + 0.00014119 prot_Q8NFU5 [extracellular] => 1D-myo-inositol-1,4,5,6-tetrakisphosphate [cytosol] + Pi [cytosol]
   Genes: IPMK

131. (No2)
   7.3099e-06 prot_O43314 [extracellular] + pmet_HMR_8835 [cytosol] => 1D-myo-inositol-1,3,4,5,6-pentakisphosphate [cytosol] + H+ [cytosol] + Pi [cytosol] + PPi [cytosol]
   Genes: PPIP5K2

132. (No3)
   0.0092593 prot_Q96PC2 [extracellular] + pmet_HMR_8835 [cytosol] => 1D-myo-inositol-1,3,4,5,6-pentakisphosphate [cytosol] + H+ [cytosol] + Pi [cytosol] + PPi [cytosol]
   Genes: IP6K3

133. (No4)
   7.3099e-06 prot_Q6PFW1 [extracellular] + pmet_HMR_8835 [cytosol] => 1D-myo-inositol-1,3,4,5,6-pentakisphosphate [cytosol] + H+ [cytosol] + Pi [cytosol] + PPi [cytosol]
   Genes: PPIP5K1

134. (No5)
   0.0092593 prot_Q92551 [extracellular] + pmet_HMR_8835 [cytosol] => 1D-myo-inositol-1,3,4,5,6-pentakisphosphate [cytosol] + H+ [cytosol] + Pi [cytosol] + PPi [cytosol]
   Genes: IP6K1

135. (No2)
   7.3099e-06 prot_Q6PFW1 [extracellular] + pmet_HMR_7656 [cytosol] => 1D-myo-inositol-bisdiphosphate-tetrakisphosphate [cytosol] + ADP [cytosol]
   Genes: PPIP5K1

136. (No2)
   pmet_HMR_7652 [cytosol] + 7.3099e-06 prot_O43314 [extracellular] => 5-pp-inspP5 [cytosol] + ADP [cytosol]
   Genes: PPIP5K2

137. (No3)
   pmet_HMR_7652 [cytosol] + 0.0092593 prot_Q96PC2 [extracellular] => 5-pp-inspP5 [cytosol] + ADP [cytosol]
   Genes: IP6K3

138. (No4)
   pmet_HMR_7652 [cytosol] + 7.3099e-06 prot_Q6PFW1 [extracellular] => 5-pp-inspP5 [cytosol] + ADP [cytosol]
   Genes: PPIP5K1

139. (No5)
   pmet_HMR_7652 [cytosol] + 0.0092593 prot_Q92551 [extracellular] => 5-pp-inspP5 [cytosol] + ADP [cytosol]
   Genes: IP6K1

140. (arm)
   1D-myo-inositol-1,3,4,5-tetrakisphosphate + H2O => pmet_HMR_6565  (cytosol)
   Genes: INPP5A or INPP5K or INPP5D or INPP5J

141. (No1)
   9.6848e-07 prot_Q14642 [extracellular] + pmet_HMR_6565 [cytosol] => 1D-myo-inositol-1,3,4-trisphosphate [cytosol] + Pi [cytosol]
   Genes: INPP5A

142. (No1)
   1D-myo-inositol-1,3,4-trisphosphate [cytosol] + ATP [cytosol] + 7.7809e-07 prot_Q13572 [extracellular] => 1D-myo-inositol-1,3,4,5-tetrakisphosphate [cytosol] + ADP [cytosol] + H+ [cytosol]
   Genes: ITPK1

143. (No1)
   1D-myo-inositol-1,3,4-trisphosphate [cytosol] + ATP [cytosol] + 7.7809e-07 prot_Q13572 [extracellular] => 1D-myo-inositol-1,3,4,6-tetrakisphosphate [cytosol] + ADP [cytosol] + H+ [cytosol]
   Genes: ITPK1

144. (No1)
   1D-myo-inositol-1,3,4,6-tetrakisphosphate [cytosol] + ATP [cytosol] + 0.00014119 prot_Q8NFU5 [extracellular] => 1D-myo-inositol-1,3,4,5,6-pentakisphosphate [cytosol] + ADP [cytosol] + H+ [cytosol]
   Genes: IPMK

145. (No1)
   1D-myo-inositol-1,3,4-trisphosphate [cytosol] + H2O [cytosol] + 3.0547e-05 prot_P49441 [extracellular] => 1D-myo-inositol-3,4-bisphosphate [cytosol] + Pi [cytosol]
   Genes: INPP1

146. (arm)
   1D-myo-inositol-3,4-bisphosphate + H2O => pmet_HMR_6570  (cytosol)
   Genes: INPP4A or INPP4B

147. (No1)
   2.8607e-07 prot_Q96PE3 [extracellular] + pmet_HMR_6570 [cytosol] => 1D-myo-inositol-3-phosphate [cytosol] + Pi [cytosol]
   Genes: INPP4A

148. (No2)
   2.8607e-07 prot_O15327 [extracellular] + pmet_HMR_6570 [cytosol] => 1D-myo-inositol-3-phosphate [cytosol] + Pi [cytosol]
   Genes: INPP4B

149. (No2)
   9.6848e-07 prot_Q9BT40 [extracellular] + pmet_HMR_6565 [cytosol] => 1D-myo-inositol-1,3,4-trisphosphate [cytosol] + Pi [cytosol]
   Genes: INPP5K

150. (No3)
   pmet_HMR_6565 [cytosol] + 2.8607e-07 prot_Q92835 [extracellular] => 1D-myo-inositol-1,3,4-trisphosphate [cytosol] + Pi [cytosol]
   Genes: INPP5D

151. (No4)
   9.6848e-07 prot_Q15735 [extracellular] + pmet_HMR_6565 [cytosol] => 1D-myo-inositol-1,3,4-trisphosphate [cytosol] + Pi [cytosol]
   Genes: INPP5J

152. (No2)
   pmet_HMR_6563 [cytosol] + 0.00025253 prot_P23677 [extracellular] => 1D-myo-inositol-1,3,4,5-tetrakisphosphate [cytosol] + ADP [cytosol] + H+ [cytosol]
   Genes: ITPKA

153. (No3)
   pmet_HMR_6563 [cytosol] + 0.00025253 prot_P27987 [extracellular] => 1D-myo-inositol-1,3,4,5-tetrakisphosphate [cytosol] + ADP [cytosol] + H+ [cytosol]
   Genes: ITPKB

154. (arm)
   H2O + PI pool => pmet_HMR_0663  (cytosol)
   Genes: PLCB4 or PLCH1 or PLCD4 or PLCL1 or PLCG1 or PLCB2 or PLCE1 or PLCZ1 or PLCH2 or PLCB3 or PLCL2 or PLCD3 or ENSG00000182621 or PLCD1 or ENSG00000197943 or PLCXD2

155. (No1)
   pmet_HMR_0663 [cytosol] + 3.2051e-07 prot_Q15147 [extracellular] => 1,2-diacylglycerol-LD-PI pool [cytosol] + H+ [cytosol] + inositol-1-phosphate [cytosol]
   Genes: PLCB4

156. (No2)
   pmet_HMR_0663 [cytosol] + 3.2051e-07 prot_Q4KWH8 [extracellular] => 1,2-diacylglycerol-LD-PI pool [cytosol] + H+ [cytosol] + inositol-1-phosphate [cytosol]
   Genes: PLCH1

157. (No3)
   pmet_HMR_0663 [cytosol] + 3.2051e-07 prot_Q9BRC7 [extracellular] => 1,2-diacylglycerol-LD-PI pool [cytosol] + H+ [cytosol] + inositol-1-phosphate [cytosol]
   Genes: PLCD4

158. (No4)
   pmet_HMR_0663 [cytosol] + 3.2051e-07 prot_Q15111 [extracellular] => 1,2-diacylglycerol-LD-PI pool [cytosol] + H+ [cytosol] + inositol-1-phosphate [cytosol]
   Genes: PLCL1

159. (No5)
   pmet_HMR_0663 [cytosol] + 3.2051e-07 prot_P19174 [extracellular] => 1,2-diacylglycerol-LD-PI pool [cytosol] + H+ [cytosol] + inositol-1-phosphate [cytosol]
   Genes: PLCG1

160. (No6)
   pmet_HMR_0663 [cytosol] + 3.2051e-07 prot_Q00722 [extracellular] => 1,2-diacylglycerol-LD-PI pool [cytosol] + H+ [cytosol] + inositol-1-phosphate [cytosol]
   Genes: PLCB2

161. (No7)
   pmet_HMR_0663 [cytosol] + 3.2051e-07 prot_Q9P212 [extracellular] => 1,2-diacylglycerol-LD-PI pool [cytosol] + H+ [cytosol] + inositol-1-phosphate [cytosol]
   Genes: PLCE1

162. (No8)
   pmet_HMR_0663 [cytosol] + 3.2051e-07 prot_Q86YW0 [extracellular] => 1,2-diacylglycerol-LD-PI pool [cytosol] + H+ [cytosol] + inositol-1-phosphate [cytosol]
   Genes: PLCZ1

163. (No9)
   pmet_HMR_0663 [cytosol] + 3.2051e-07 prot_O75038 [extracellular] => 1,2-diacylglycerol-LD-PI pool [cytosol] + H+ [cytosol] + inositol-1-phosphate [cytosol]
   Genes: PLCH2

164. (No10)
   pmet_HMR_0663 [cytosol] + 3.2051e-07 prot_Q01970 [extracellular] => 1,2-diacylglycerol-LD-PI pool [cytosol] + H+ [cytosol] + inositol-1-phosphate [cytosol]
   Genes: PLCB3

165. (No11)
   pmet_HMR_0663 [cytosol] + 3.2051e-07 prot_Q9UPR0 [extracellular] => 1,2-diacylglycerol-LD-PI pool [cytosol] + H+ [cytosol] + inositol-1-phosphate [cytosol]
   Genes: PLCL2

166. (No12)
   pmet_HMR_0663 [cytosol] + 3.2051e-07 prot_Q8N3E9 [extracellular] => 1,2-diacylglycerol-LD-PI pool [cytosol] + H+ [cytosol] + inositol-1-phosphate [cytosol]
   Genes: PLCD3

167. (No13)
   pmet_HMR_0663 [cytosol] + 3.2051e-07 prot_Q9NQ66 [extracellular] => 1,2-diacylglycerol-LD-PI pool [cytosol] + H+ [cytosol] + inositol-1-phosphate [cytosol]
   Genes: ENSG00000182621

168. (No14)
   pmet_HMR_0663 [cytosol] + 3.2051e-07 prot_P51178 [extracellular] => 1,2-diacylglycerol-LD-PI pool [cytosol] + H+ [cytosol] + inositol-1-phosphate [cytosol]
   Genes: PLCD1

169. (No15)
   pmet_HMR_0663 [cytosol] + 3.2051e-07 prot_P16885 [extracellular] => 1,2-diacylglycerol-LD-PI pool [cytosol] + H+ [cytosol] + inositol-1-phosphate [cytosol]
   Genes: ENSG00000197943

170. (No16)
   pmet_HMR_0663 [cytosol] + 3.2051e-07 prot_Q0VAA5 [extracellular] => 1,2-diacylglycerol-LD-PI pool [cytosol] + H+ [cytosol] + inositol-1-phosphate [cytosol]
   Genes: PLCXD2

171. (No1)
   ATP [cytosol] + PI pool [cytosol] + 0.015035 prot_Q8NEB9 [extracellular] => 1-phosphatidyl-1D-myo-inositol-3-phosphate [cytosol] + ADP [cytosol] + H+ [cytosol]
   Genes: PIK3C3

172. (arm)
   1-phosphatidyl-1D-myo-inositol-3-phosphate + H2O => pmet_HMR_6543  (cytosol)
   Genes: MTMR12 or MTM1

173. (No1)
   pmet_HMR_6543 [cytosol] + 2.8607e-07 prot_Q9C0I1 [extracellular] => PI pool [cytosol] + Pi [cytosol]
   Genes: MTMR12

174. (arm)
   ATP + PI pool => pmet_HMR_6546  (cytosol)
   Genes: PI4K2B or PI4KB or PI4K2A or PI4KA or ENSG00000281028

175. (No1)
   pmet_HMR_6546 [cytosol] + 0.00010028 prot_Q8TCG2 [extracellular] => 1-phosphatidyl-1D-myo-inositol-4-phosphate [cytosol] + ADP [cytosol] + H+ [cytosol]
   Genes: PI4K2B

176. (arm)
   1-phosphatidyl-1D-myo-inositol-4-phosphate + H2O => pmet_HMR_6547  (cytosol)
   Genes: MTMR7 or PHPT1 or MTMR1 or MTMR2 or MTMR8 or TNS2 or NT5DC3 or FIG4 or PLPPR5 or NT5C or SGPP1 or CTDSPL2 or PTPRQ or MTMR6 or DUSP11 or PTPDC1 or PLPP7 or SGPP2 or MTMR14 or INPPL1 or PMPCA or INPP5F or NT5M or PLPP6 or SACM1L or MDP1

177. (No1)
   2.8607e-07 prot_Q9Y216 [extracellular] + pmet_HMR_6547 [cytosol] => PI pool [cytosol] + Pi [cytosol]
   Genes: MTMR7

178. (arm)
   ATP + PI pool => pmet_HMR_6579  (cytosol)
   Genes: PIP5K1B or PIP5K1A or PIP5KL1 or PIP5K1C

179. (No1)
   0.00060106 prot_O14986 [extracellular] + pmet_HMR_6579 [cytosol] => 1-phosphatidyl-1D-myo-inositol-5-phosphate [cytosol] + ADP [cytosol] + H+ [cytosol]
   Genes: PIP5K1B

180. (arm)
   1-phosphatidyl-1D-myo-inositol-5-phosphate + ATP => pmet_HMR_6554  (cytosol)
   Genes: PIP4K2A or PIP4K2C or PIP4K2B

181. (No1)
   pmet_HMR_6554 [cytosol] + 0.026455 prot_P48426 [extracellular] => ADP [cytosol] + H+ [cytosol] + phosphatidylinositol-4,5-bisphosphate [cytosol]
   Genes: PIP4K2A

182. (arm)
   H2O + phosphatidylinositol-4,5-bisphosphate => pmet_HMR_6552  (cytosol)
   Genes: SYNJ2 or OCRL or INPP5E or SYNJ1 or INPP5B

183. (No1)
   pmet_HMR_6552 [cytosol] + 0.00012816 prot_O15056 [extracellular] => 1-phosphatidyl-1D-myo-inositol-4-phosphate [cytosol] + Pi [cytosol]
   Genes: SYNJ2

184. (arm)
   1-phosphatidyl-1D-myo-inositol-4-phosphate + ATP => pmet_HMR_6548  (cytosol)
   Genes: (PIK3C2A and PIK3C2B) or PIK3C2G or PIK3R5

185. (No1)
   pmet_HMR_6548 [cytosol] + 7.7809e-07 prot_O00443 [extracellular] + 7.7809e-07 prot_O00750 [extracellular] => 1-phosphatidyl-1D-myo-inositol-3,4-bisphosphate [cytosol] + ADP [cytosol] + H+ [cytosol]
   Genes: PIK3C2A and PIK3C2B

186. (arm)
   1-phosphatidyl-1D-myo-inositol-3,4-bisphosphate + H2O => pmet_HMR_6549  (cytosol)
   Genes: INPP4A or INPP4B

187. (No1)
   pmet_HMR_6549 [cytosol] + 2.8607e-07 prot_Q96PE3 [extracellular] => 1-phosphatidyl-1D-myo-inositol-3-phosphate [cytosol] + Pi [cytosol]
   Genes: INPP4A

188. (No1)
   1-phosphatidyl-1D-myo-inositol-3-phosphate [cytosol] + ATP [cytosol] + 7.7809e-07 prot_Q9Y2I7 [extracellular] => 1-phosphatidyl-myo-inositol-3,5-bisphosphate [cytosol] + ADP [cytosol] + H+ [cytosol]
   Genes: PIKFYVE

189. (arm)
   1-phosphatidyl-myo-inositol-3,5-bisphosphate + H2O => pmet_HMR_6545  (cytosol)
   Genes: MTMR7 or PHPT1 or MTMR1 or MTMR2 or MTMR8 or TNS2 or NT5DC3 or FIG4 or PLPPR5 or NT5C or SGPP1 or CTDSPL2 or PTPRQ or MTMR6 or DUSP11 or PTPDC1 or PLPP7 or SGPP2 or MTMR14 or INPPL1 or PMPCA or INPP5F or ASB12 or NT5M or PLPP6 or SACM1L or MDP1

190. (No1)
   pmet_HMR_6545 [cytosol] + 2.8607e-07 prot_Q9Y216 [extracellular] => 1-phosphatidyl-1D-myo-inositol-3-phosphate [cytosol] + Pi [cytosol]
   Genes: MTMR7

191. (arm)
   1-phosphatidyl-1D-myo-inositol-3-phosphate + ATP => pmet_HMR_8813  (cytosol)
   Genes: PIP5K1B or PIP5K1A or PIP5KL1 or PIP5K1C

192. (No1)
   0.00060106 prot_O14986 [extracellular] + pmet_HMR_8813 [cytosol] => 1-phosphatidyl-1D-myo-inositol-3,4-bisphosphate [cytosol] + ADP [cytosol] + H+ [cytosol]
   Genes: PIP5K1B

193. (arm)
   1-phosphatidyl-1D-myo-inositol-3,4-bisphosphate + H2O => pmet_HMR_6550  (cytosol)
   Genes: TPTE2 or PTEN

194. (No1)
   pmet_HMR_6550 [cytosol] + 0.0023148 prot_Q6XPS3 [extracellular] => 1-phosphatidyl-1D-myo-inositol-4-phosphate [cytosol] + Pi [cytosol]
   Genes: TPTE2

195. (arm)
   1-phosphatidyl-1D-myo-inositol-4-phosphate + ATP => pmet_HMR_6551  (cytosol)
   Genes: PIP5K1B or PIP5K1A or PIP5KL1 or PIP5K1C

196. (No1)
   pmet_HMR_6551 [cytosol] + 0.00060106 prot_O14986 [extracellular] => ADP [cytosol] + H+ [cytosol] + phosphatidylinositol-4,5-bisphosphate [cytosol]
   Genes: PIP5K1B

197. (arm)
   H2O + phosphatidylinositol-4,5-bisphosphate => pmet_HMR_6553  (cytosol)
   Genes: PIP4P2 or PIP4P1

198. (No1)
   pmet_HMR_6553 [cytosol] + 2.8607e-07 prot_Q8N4L2 [extracellular] => 1-phosphatidyl-1D-myo-inositol-5-phosphate [cytosol] + Pi [cytosol]
   Genes: PIP4P2

199. (arm)
   1-phosphatidyl-1D-myo-inositol-5-phosphate + H2O => pmet_HMR_6583  (cytosol)
   Genes: TPTE2 or PTEN

200. (No1)
   0.0023148 prot_Q6XPS3 [extracellular] + pmet_HMR_6583 [cytosol] => PI pool [cytosol] + Pi [cytosol]
   Genes: TPTE2

201. (No2)
   1.0767e-06 prot_P60484 [extracellular] + pmet_HMR_6583 [cytosol] => PI pool [cytosol] + Pi [cytosol]
   Genes: PTEN

202. (No1)
   1-phosphatidyl-1D-myo-inositol-5-phosphate [cytosol] + ATP [cytosol] + 0.015035 prot_Q8NEB9 [extracellular] => 1-phosphatidyl-myo-inositol-3,5-bisphosphate [cytosol] + ADP [cytosol] + H+ [cytosol]
   Genes: PIK3C3

203. (No1)
   1-phosphatidyl-1D-myo-inositol-5-phosphate [cytosol] + ATP [cytosol] + 0.015035 prot_Q8NEB9 [extracellular] => ADP [cytosol] + H+ [cytosol] + phosphatidylinositol-3,5-bisphosphate [cytosol]
   Genes: PIK3C3

204. (arm)
   H2O + phosphatidylinositol-3,5-bisphosphate => pmet_HMR_6591  (cytosol)
   Genes: MTMR7 or PHPT1 or MTMR1 or MTMR2 or MTMR8 or TNS2 or NT5DC3 or FIG4 or PLPPR5 or NT5C or SGPP1 or CTDSPL2 or PTPRQ or MTMR6 or DUSP11 or PTPDC1 or PLPP7 or SGPP2 or MTMR14 or INPPL1 or PMPCA or INPP5F or NT5M or PLPP6 or SACM1L or MDP1

205. (No1)
   2.8607e-07 prot_Q9Y216 [extracellular] + pmet_HMR_6591 [cytosol] => 1-phosphatidyl-1D-myo-inositol-5-phosphate [cytosol] + Pi [cytosol]
   Genes: MTMR7

206. (No2)
   1.5432e-05 prot_Q9NRX4 [extracellular] + pmet_HMR_6591 [cytosol] => 1-phosphatidyl-1D-myo-inositol-5-phosphate [cytosol] + Pi [cytosol]
   Genes: PHPT1

207. (No3)
   2.8607e-07 prot_Q13613 [extracellular] + pmet_HMR_6591 [cytosol] => 1-phosphatidyl-1D-myo-inositol-5-phosphate [cytosol] + Pi [cytosol]
   Genes: MTMR1

208. (No4)
   2.8607e-07 prot_Q13614 [extracellular] + pmet_HMR_6591 [cytosol] => 1-phosphatidyl-1D-myo-inositol-5-phosphate [cytosol] + Pi [cytosol]
   Genes: MTMR2

209. (No5)
   2.8607e-07 prot_Q96EF0 [extracellular] + pmet_HMR_6591 [cytosol] => 1-phosphatidyl-1D-myo-inositol-5-phosphate [cytosol] + Pi [cytosol]
   Genes: MTMR8

210. (No6)
   2.8607e-07 prot_Q63HR2 [extracellular] + pmet_HMR_6591 [cytosol] => 1-phosphatidyl-1D-myo-inositol-5-phosphate [cytosol] + Pi [cytosol]
   Genes: TNS2

211. (No7)
   2.8607e-07 prot_Q86UY8 [extracellular] + pmet_HMR_6591 [cytosol] => 1-phosphatidyl-1D-myo-inositol-5-phosphate [cytosol] + Pi [cytosol]
   Genes: NT5DC3

212. (No8)
   2.8607e-07 prot_Q92562 [extracellular] + pmet_HMR_6591 [cytosol] => 1-phosphatidyl-1D-myo-inositol-5-phosphate [cytosol] + Pi [cytosol]
   Genes: FIG4

Subsystem: Inositol phosphate metabolism